Aminoacyl-tRNA biosynthesis in Dialister succinatiphilus (metagenomic species pangenome msp_0383)
Subsystem of Gut microbiome atlas model msp_0383, a genome-scale metabolic model of Dialister succinatiphilus (metagenomic species pangenome msp_0383). It holds 17 reactions.
The model file names no subsystems; reactions are grouped by the subsystem or pathway that their identifiers have in BiGG, VMH, KEGG or MetaCyc, so a group may be only a fragment of its pathway.

- ATP + H+ + L-Tyrosine + tRNA(Tyr) → PPi + AMP + L-Tyrosyl-tRNA(Tyr) in the cytosol. L-Tyrosine:tRNA(Tyr) ligase (AMP-forming) (EC 6.1.1.1), no gene assigned.
- ATP + L-Alanine + H+ + tRNA(Ala) → PPi + AMP + L-Alanyl-tRNA in the cytosol. L-Alanine:tRNA(Ala) ligase (AMP-forming) (EC 6.1.1.7), no gene assigned.
- ATP + L-Arginine + H+ + tRNA(Arg) → PPi + AMP + L-Arginyl-tRNA in the cytosol. L-Arginine:tRNA(Arg) ligase (AMP-forming) (EC 6.1.1.19), no gene assigned.
- ATP + H+ + L-Cysteine + tRNA(Cys) → PPi + AMP + L-Cysteinyl-tRNA(Cys) in the cytosol. L-Cysteine:tRNA(Cys) ligase (AMP-forming) (EC 6.1.1.16), no gene assigned.
- ATP + L-Glutamine + H+ + tRNA(Gln) → PPi + AMP + Gln-tRNA(Gln) in the cytosol. L-Glutamine:tRNA(Gln) ligase (AMP-forming) (EC 6.1.1.18), no gene assigned.
- ATP + Glycine + H+ + tRNA(Gly) → PPi + AMP + Glycyl-tRNA(Gly) in the cytosol. Glycine:tRNA(Gly) ligase (AMP-forming) (EC 6.1.1.14), no gene assigned.
- ATP + H+ + L-Histidine + tRNA(His) → PPi + AMP + L-Histidyl-tRNA(His) in the cytosol. L-Histidine:tRNA(His) ligase (AMP-forming) (EC 6.1.1.21), no gene assigned.
- ATP + H+ + L-Isoleucine + tRNA(Ile) → PPi + AMP + L-Isoleucyl-tRNA(Ile) in the cytosol. L-Isoleucine:tRNA(Ile) ligase (AMP-forming) (EC 6.1.1.5), no gene assigned.
- ATP + H+ + L-Leucine + tRNA(Leu) → PPi + AMP + L-Leucyl-tRNA in the cytosol. L-Leucine:tRNA(Leu) ligase (AMP-forming) (EC 6.1.1.4), no gene assigned.
- ATP + L-Methionine + H+ + tRNA(Met) → PPi + AMP + L-Methionyl-tRNA in the cytosol. L-Methionine:tRNAMet ligase (AMP-forming) (EC 6.1.1.10), no gene assigned.
- ATP + L-Phenylalanine + H+ + tRNA(Phe) → PPi + AMP + L-Phenylalanyl-tRNA(Phe) in the cytosol. L-Phenylalanine:tRNA(Ala) ligase (AMP-forming) (EC 6.1.1.20), no gene assigned.
- ATP + H+ + L-Proline + tRNA(Pro) → PPi + AMP + L-Prolyl-tRNA(Pro) in the cytosol. L-Proline:tRNA(Pro) ligase (AMP-forming) (EC 6.1.1.15), no gene assigned.
- ATP + L-Serine + tRNA(Ser) → PPi + AMP + L-Seryl-tRNA(Ser) in the cytosol. L-Serine:tRNA(Ser) ligase (AMP-forming) (EC 6.1.1.11), no gene assigned.
- ATP + L-Threonine + tRNA(Thr) → PPi + AMP + L-Threonyl-tRNA(Thr) in the cytosol. L-Threonine:tRNA(Thr) ligase (AMP-forming) (EC 6.1.1.3), no gene assigned.
- ATP + L-Tryptophan + H+ + tRNA(Trp) → PPi + AMP + L-Tryptophanyl-tRNA(Trp) in the cytosol. L-Tryptophan -tRNA(Trp) ligase (AMP-forming) (EC 6.1.1.2), no gene assigned.
- ATP + H+ + L-Valine + tRNA(Val) → PPi + AMP + L-Valyl-tRNA(Val) in the cytosol. L-Valine:tRNAVal ligase (AMP-forming) (EC 6.1.1.9), no gene assigned.
- ATP + L-Aspartate + H+ + tRNA(Asp) → PPi + AMP + L-Aspartyl-tRNA(Asp) in the cytosol. L-Aspartate:tRNA(Asp) ligase (AMP-forming) (EC 6.1.1.12, 6.1.1.23), no gene assigned.